Porphyrin and chlorophyll metabolism in Vibrio cholerae O1 biovar El Tor str. N16961
Subsystem of Vibrio cholerae O1 biovar eltor str. N16961 (ModelSEED/ProjectNotebooks), a genome-scale metabolic model of Vibrio cholerae O1 biovar El Tor str. N16961. It holds 27 reactions and 20 genes.
The model file names no subsystems; reactions are grouped by the subsystem or pathway that their identifiers have in BiGG, VMH, KEGG or MetaCyc, so a group may be only a fragment of its pathway.

reaction | equation | compartment | EC | gene rule | PMID
rxn01629: (S)-4-Amino-5-oxopentanoate 4,5-aminomutase | 5-Aminolevulinate ⇌ L-Glutamate1-semialdehyde | cytosol | 5.4.3.8 | peg_616 | -
rxn06591: L-glutamate-semialdehyde: NADP+ | L-Glutamyl-tRNA-Glu + NADPH + H+ ⇌ L-Glutamate1-semialdehyde + NADP + tRNA-Glu | cytosol | 1.2.1.70 | peg_2152 | -
rxn06937: L-Glutamate:tRNA(Glu) ligase (AMP-forming) | L-Glutamate + H+ + tRNA-Glu + ATP → AMP + L-Glutamyl-tRNA-Glu + PPi | cytosol | 6.1.1.17, 6.1.1.24 | peg_3952 | -
rxn05029: ATP:cobinamide Cobeta-adenosyltransferase | Cobinamide + ATP ⇌ Adenosyl cobinamide + Triphosphate | cytosol | 2.5.1.17 | peg_1026 | -
rxn03535: ATP:cob(I)yrinic acid-a,c-diamide Cobeta-adenosyltransferase | Cob(I)yrinate diamide + ATP ⇌ Adenosyl cobyrinate diamide + Triphosphate | cytosol | 2.5.1.17 | peg_1026 | -
rxn08194: cob(I)alamin adenosyltransferase | Cbl + ATP ⇌ Triphosphate + Calomide | cytosol | 2.5.1.17 | peg_1026 | -
rxn03538: Adenosylcobalamin 5'-phosphate synthase | alpha-Ribazole + Adenosylcobinamide-GDP ⇌ GMP + Calomide | cytosol | 2.7.8.26 | peg_1224 | -
rxn03540: adenosylcobyric acid synthase (glutamine-hydrolysing) | Adenosyl cobyrinate diamide + 4 L-Glutamine + 4 H2O + 4 ATP ⇌ 4 ADP + Adenosylcobyric acid + 4 Phosphate + 4 L-Glutamate + 4 H+ | cytosol | 6.3.5.10 | peg_3455 | -
rxn05054: adenosylcobyric acid:(R)-1-aminopropan-2-ol ligase (ADP-forming) | Adenosylcobyric acid + 1-Aminopropan-2-ol + ATP ⇌ ADP + Phosphate + Adenosyl cobinamide + H+ | cytosol | 6.3.1.10 | peg_2351 | -
rxn03536: Adenosyl cobinamide kinase | Adenosyl cobinamide + ATP ⇌ Adenosyl cobinamide phosphate + ADP + H+ | cytosol | 2.7.1.156 | peg_1225 | -
rxn04384: adenosylcobyric acid:(R)-1-aminopropan-2-yl phosphate ligase | Adenosylcobyric acid + (R)-1-Aminopropan-2-yl phosphate + ATP ⇌ Adenosyl cobinamide phosphate + ADP + Phosphate + 2 H+ | cytosol | 6.3.1.10 | peg_2351 | -
rxn03537: Adenosyl cobinamide phosphate guanyltransferase | Adenosyl cobinamide phosphate + H+ + GTP ⇌ PPi + Adenosylcobinamide-GDP | cytosol | 2.7.7.62 | peg_1225 | -
rxn04413 | Adenosyl cobinamide + GTP ⇌ Adenosyl cobinamide phosphate + GDP + H+ | cytosol | 2.7.1.156 | peg_1225 | -
rxn00029: 5-Aminolevulinate hydro-lyase(adding 5-aminolevulinate and | 2 5-Aminolevulinate → H+ + 2 H2O + Porphobilinogen | cytosol | 4.2.1.24 | peg_105 | -
rxn00060: Porphobilinogen ammonia-lyase (polymerizing) | H2O + 4 Porphobilinogen → Hydroxymethylbilane + 4 NH3 | cytosol | 2.5.1.61, 4.3.1.8 | peg_4266 | -
rxn02264: Hydroxymethylbilane hydro-lyase(cyclizing) | Hydroxymethylbilane ⇌ UroporphyrinogenIII + H2O | cytosol | 4.2.1.75 | peg_119 | -
rxn02287: S-Adenosyl-L-methionine:uroporphyrin-III C-methyltransferase | UroporphyrinogenIII + 2 S-Adenosyl-L-methionine ⇌ Precorrin 2 + 2 H+ + 2 S-Adenosyl-homocysteine | cytosol | 2.1.1.107 | peg_2530 | -
rxn02774: S-Adenosyl-L-methionine:uroporphyrin-III C-methyltransferase | NAD + Precorrin 2 ⇌ NADH + H+ + Sirohydrochlorin | cytosol | 1.3.1.76 | peg_2530 or peg_1348 | -
rxn02056: S-Adenosyl-L-methionine:uroporphyrin-III C-methyltransferase | Siroheme + 2 H+ ⇌ Fe2+ + Sirohydrochlorin | cytosol | 4.99.1.4 | peg_1348 | -
rxn00056: Fe(II):oxygen oxidoreductase | O2 + 4 H+ + 4 Fe2+ ⇌ 4 fe3 + 2 H2O | cytosol | 1.16.3.1 | peg_138 | -
rxn00224: Protoporphyrin ferro-lyase | Protoporphyrin + Fe2+ ⇌ Heme + 2 H+ | cytosol | 4.99.1.1 | peg_4114 | -
rxn02288: Uroporphyrinogen-III carboxy-lyase | UroporphyrinogenIII + 4 H+ ⇌ 4 CO2 + CoproporphyrinogenIII | cytosol | 4.1.1.37 | peg_4289 | -
rxn04704: coproporphyrinogen-III:S-adenosyl-L-methionine | CoproporphyrinogenIII + 2 S-Adenosyl-L-methionine ⇌ 2 CO2 + 2 L-Methionine + 2 5'-Deoxyadenosine + ProtoporphyrinogenIX | cytosol | 1.3.98.3, 1.3.99.22 | peg_4308 | -
rxn02303: Coproporphyrinogen:oxygen oxidoreductase(decarboxylating) | CoproporphyrinogenIII + O2 + 2 H+ ⇌ 2 CO2 + 2 H2O + ProtoporphyrinogenIX | cytosol | 1.3.3.3 | peg_55 | -
rxn02897: Nicotinate-nucleotide:dimethylbenzimidazole | Dimethylbenzimidazole + Nicotinate ribonucleotide ⇌ alpha-Ribazole 5'-phosphate + H+ + Niacin | cytosol | 2.4.2.21 | peg_4385 | -
rxn03150: alpha-ribazole 5-phosphate phosphatase | alpha-Ribazole 5'-phosphate + H2O → alpha-Ribazole + Phosphate + H+ | cytosol | 3.1.3.73 | peg_1226 | -
rxn03384: Uroporphyrinogen I carboxy-lyase | UroporphyrinogenI + 4 H+ ⇌ CoproporphyrinogenI + 4 CO2 | cytosol | 4.1.1.37 | peg_4289 | -